salmonella (danielhyduke/cobrapy): Alternate Carbon Metabolism
Organism: Salmonella enterica subsp. enterica serovar Typhimurium str. LT2
136 reactions and 121 genes.

reaction | equation | compartment | EC | gene rule | PMID
A5PISO: arabinose 5 phosphate isomerase | D-Ribulose-5-phosphate <-> D-Arabinose-5-phosphate | cytoplasm | 5.3.1.13 | gutQ [STM2838.S] or yrbH [STM3315] | -
AAMYL: alpha amylase | 1-4-alpha-D-glucan -> Maltohexaose | cytoplasm | - | amyA [STM1963] | -
AMALT4: Amylomaltase maltohexaose | Maltose + Maltohexaose -> D-Glucose + Maltoheptaose | cytoplasm | 2.4.1.25 | malQ [STM3513] | -
GLCATr: D glucose O acetyltransferase | D-Glucose + Acetyl-CoA <-> 6-Acetyl-D-glucose + Coenzyme-A | cytoplasm | 2.3.1.79 | maa [STM0472] | -
ACCOAL: acetate CoA ligase ADP forming | Propionate-n-C30 + ATP + Coenzyme-A -> Propanoyl-CoA + Phosphate + ADP | cytoplasm | 6.2.1.13 | prpE [STM0371] or acs [STM4275] | -
MCITS: 2 methylcitrate synthase | Propanoyl-CoA + H2O + Oxaloacetate -> 2-Methylcitrate + H + Coenzyme-A | cytoplasm | 2.3.3.5 | prpC [STM0369] | -
MCITD: 2 methylcitrate dehydratase | 2-Methylcitrate -> H2O + cis-2-Methylaconitate | cytoplasm | 4.2.1.79 | prpD [STM0370] | -
MICITD: 2 methylisocitrate dehydratase | H2O + cis-2-Methylaconitate -> methylisocitrate | cytoplasm | - | acnB [STM0158] | -
MCITL2: methylisocitrate lyase | methylisocitrate <-> Pyruvate + Succinate | cytoplasm | 4.1.3.30 | prpB [STM0368] | -
MALTATr: maltose O acetyltransferase | Maltose + Acetyl-CoA <-> Acetyl-maltose + Coenzyme-A | cytoplasm | 2.3.1.79 | maa [STM0472] | -
OBTFL: 2 Oxobutanoate formate lyase | Coenzyme-A + 2-Oxobutanoate -> Propanoyl-CoA + Formate | cytoplasm | 2.3.1, 2.3.1.54 | ((pflA [STM0970] and pflB [STM0973]) and yfiD [STM2646]) or (pflA [STM0970] and pflB [STM0973]) or (pflA [STM0970] and tdcE [STM3241]) | -
PTA2: Phosphate acetyltransferase | Phosphate + Propanoyl-CoA -> Propanoyl-phosphate + Coenzyme-A | cytoplasm | 2.3.1.222, 2.3.1.8 | (pta [STM2338]) or (pduL [STM2047]) | -
PPAKr: Propionate kinase | Propanoyl-phosphate + ADP <-> Propionate-n-C30 + ATP | cytoplasm | 2.7.2.15 | tdcD [STM3242] or pduW [STM2057] or ackA [STM2337] | -
XYLI2: xylose isomerase | D-Glucose <-> D-Fructose | cytoplasm | 5.3.1.5 | xylA [STM3661] | -
HEX7: hexokinase D fructoseATP | D-Fructose + ATP -> D-Fructose-6-phosphate + ADP + H | cytoplasm | 2.7.1.1, 2.7.1.4 | yajF [STM0393] | -
F6PP: D fructose 6 phosphate phosphatase | D-Fructose-6-phosphate + H2O -> D-Fructose + Phosphate | cytoplasm | - | ybiV(2) [STM0840] or ybiV(1) [STM0842] | -
M1PD: mannitol 1 phosphate 5 dehydrogenase | D-Mannitol-1-phosphate + Nicotinamide-adenine-dinucleotide <-> Nicotinamide-adenine-dinucleotide--reduced + D-Fructose-6-phosphate + H | cytoplasm | 1.1.1.17 | mtlD [STM3686] | -
MAN6PI: mannose 6 phosphate isomerase | D-Mannose-6-phosphate <-> D-Fructose-6-phosphate | cytoplasm | 5.3.1.8 | manA [STM1467] | -
SBTPD: sorbitol 6 phosphate dehydrogenase | D-Sorbitol-6-phosphate + Nicotinamide-adenine-dinucleotide <-> D-Fructose-6-phosphate + Nicotinamide-adenine-dinucleotide--reduced + H | cytoplasm | 1.1.1.140 | srlD [STM2835] | -
2DGLCNRx: 2 dehydro D gluconate reductase NADH | Nicotinamide-adenine-dinucleotide--reduced + 2-Dehydro-D-gluconate + H -> Nicotinamide-adenine-dinucleotide + D-Gluconate | cytoplasm | - | yiaE [STM3646] | -
5DGLCNR: 5 dehydro D gluconate reductase | 5-Dehydro-D-gluconate + Nicotinamide-adenine-dinucleotide-phosphate--reduced + H <-> Nicotinamide-adenine-dinucleotide-phosphate + D-Gluconate | cytoplasm | 1.1.1, 1.1.1.69 | idnO [STM4483] | -
GNK: gluconokinase | ATP + D-Gluconate -> 6-Phospho-D-gluconate + ADP + H | cytoplasm | 2.7.1.12 | idnK [STM4485] or gntK [STM3542] | -
ALDD2y: aldehyde dehydrogenase acetaldehyde NADP | Nicotinamide-adenine-dinucleotide-phosphate + Acetaldehyde + H2O -> Nicotinamide-adenine-dinucleotide-phosphate--reduced + Acetate + 2 H | cytoplasm | 1.2.1.-, 1.2.1.4, 1.2.1.5 | aldB [STM3680] | -
2DGLCNRy: 2 dehydro D gluconate reductase NADPH | 2-Dehydro-D-gluconate + H + Nicotinamide-adenine-dinucleotide-phosphate--reduced -> D-Gluconate + Nicotinamide-adenine-dinucleotide-phosphate | cytoplasm | 1.1.1.215 | yiaE [STM3646] | -
ALDD3y: aldehyde dehydrogenase propanal NADP | Nicotinamide-adenine-dinucleotide-phosphate + Propanal + H2O -> Propionate-n-C30 + Nicotinamide-adenine-dinucleotide-phosphate--reduced + 2 H | cytoplasm | - | aldB [STM3680] | -
2DGULRy: 2 dehydro L gulonate reductase NADPH | 2-Dehydro-L-gulonate + Nicotinamide-adenine-dinucleotide-phosphate--reduced + H -> L-Idonate + Nicotinamide-adenine-dinucleotide-phosphate | cytoplasm | - | yiaE [STM3646] | -
IDOND: L idonate 5 dehydrogenase | Nicotinamide-adenine-dinucleotide--reduced + H + 5-Dehydro-D-gluconate <-> Nicotinamide-adenine-dinucleotide + L-Idonate | cytoplasm | 1.1.1.264, 1.1.1.366 | idnD [STM4484] | -
GLYCDx: Glycerol dehydrogenase | Nicotinamide-adenine-dinucleotide + Glycerol -> Dihydroxyacetone + Nicotinamide-adenine-dinucleotide--reduced + H | cytoplasm | 1.1.1.6 | gldA [STM4108] or STM3529 | -
2DGULRx: 2 dehydro L gulonate reductase NADH | 2-Dehydro-L-gulonate + Nicotinamide-adenine-dinucleotide--reduced + H -> L-Idonate + Nicotinamide-adenine-dinucleotide | cytoplasm | - | yiaE [STM3646] | -
LCARS: lacaldehyde reductase S propane 1 2 diol forming | L-Lactaldehyde + Nicotinamide-adenine-dinucleotide--reduced + H <-> S-Propane-1-2-diol + Nicotinamide-adenine-dinucleotide | cytoplasm | 1.1.1.77 | fucO [STM2973] | -
TRSARr: tartronate semialdehyde reductase | 2-Hydroxy-3-oxopropanoate + Nicotinamide-adenine-dinucleotide--reduced + H <-> R-Glycerate + Nicotinamide-adenine-dinucleotide | cytoplasm | 1.1.1, 1.1.1.60 | glxR [STM0519] or garR [STM3248] | -
URDGLYCD: ureidoglycolate dehydrogenase | --Ureidoglycolate + Nicotinamide-adenine-dinucleotide -> Oxalureate + Nicotinamide-adenine-dinucleotide--reduced + H | cytoplasm | 1.1.1.154, 1.1.1.350 | allD [STM0528] | -
DKGLCNR2x: 2 5 diketo D gluconate reductase NADH | 2-5-diketo-D-gluconate + Nicotinamide-adenine-dinucleotide--reduced + H -> 5-Dehydro-D-gluconate + Nicotinamide-adenine-dinucleotide | cytoplasm | - | yiaE [STM3646] | -
IDOND2: L indonate 5 dehydrogenase NADP | Nicotinamide-adenine-dinucleotide-phosphate--reduced + H + 5-Dehydro-D-gluconate -> Nicotinamide-adenine-dinucleotide-phosphate + L-Idonate | cytoplasm | 1.1.1.264 | idnD [STM4484] | -
G3PD2: glycerol 3 phosphate dehydrogenase NADP | Glycerol-3-phosphate + Nicotinamide-adenine-dinucleotide-phosphate <-> Nicotinamide-adenine-dinucleotide-phosphate--reduced + Dihydroxyacetone-phosphate + H | cytoplasm | 1.1.1.94 | gpsA [STM3700] | -
FCLPA: L fuculose 1 phosphate aldolase | L-Fuculose-1-phosphate <-> Dihydroxyacetone-phosphate + L-Lactaldehyde | cytoplasm | 4.1.2.17 | fucA [STM2974] or ygbL [STM2916] | -
RMPA: Rhamnulose 1 phosphate aldolase | L-Rhamnulose-1-phosphate <-> L-Lactaldehyde + Dihydroxyacetone-phosphate | cytoplasm | 4.1.2.19 | rhaD [STM4045] | -
TGBPA: Tagatose bisphosphate aldolase | D-Tagatose-1-6-biphosphate <-> Dihydroxyacetone-phosphate + Glyceraldehyde-3-phosphate | cytoplasm | 4.1.2.40 | STM3257 and STM3253 | -
DKGLCNR1: 2 5 diketo D gluconate reductase | Nicotinamide-adenine-dinucleotide-phosphate--reduced + 2-5-diketo-D-gluconate + H -> Nicotinamide-adenine-dinucleotide-phosphate + 2-Dehydro-L-gulonate | cytoplasm | - | yqhE [STM3165] or yafB [STM0255] | -
DKGLCNR2y: 2 5 diketo D gluconate reductase NADPH | 2-5-diketo-D-gluconate + Nicotinamide-adenine-dinucleotide-phosphate--reduced + H -> Nicotinamide-adenine-dinucleotide-phosphate + 5-Dehydro-D-gluconate | cytoplasm | 1.1.1, 1.1.1.215 | yiaE [STM3646] | -
HPYRRy: Hydroxypyruvate reductase NADPH | Nicotinamide-adenine-dinucleotide-phosphate--reduced + Hydroxypyruvate + H -> R-Glycerate + Nicotinamide-adenine-dinucleotide-phosphate | cytoplasm | 1.1.1, 1.1.1.79, 1.1.1.81 | yiaE [STM3646] or ycdW [STM1135] | -
ALCD19: alcohol dehydrogenase glycerol | D-Glyceraldehyde + Nicotinamide-adenine-dinucleotide--reduced + H <-> Nicotinamide-adenine-dinucleotide + Glycerol | cytoplasm | 1.1.1.21, 1.1.1.72 | STM1627 | -
GLYK: glycerol kinase | Glycerol + ATP -> Glycerol-3-phosphate + ADP + H | cytoplasm | 2.7.1.30 | glpK [STM4086] | -
G3PT: glycerol 3 phosphatase | Glycerol-3-phosphate + H2O -> Glycerol + Phosphate | cytoplasm | 3.1.3.2, 3.1.3.21 | ybiV(2) [STM0840] or ybiV(1) [STM0842] | -
GLTPD: Galactitol 1 phosphate dehydrogenase | Galactitol-1-phosphate + Nicotinamide-adenine-dinucleotide <-> D-Tagatose-6-phosphate + Nicotinamide-adenine-dinucleotide--reduced + H | cytoplasm | 1.1.1.251, 1.1.1. | STM3261 | -
DOGULNR: 2 3 dioxo L gulonate reductase | 2-3-Dioxo-L-gulonate + Nicotinamide-adenine-dinucleotide--reduced + H -> 3-Dehydro-L-gulonate + Nicotinamide-adenine-dinucleotide | cytoplasm | 1.1.1.130 | yiaK [STM3668] | -
3KGK: 3 keto L gulonate kinase | 3-Dehydro-L-gulonate + ATP -> 3-keto-L-gulonate-6-phosphate + H + ADP | cytoplasm | 2.7.1.53 | lyxK [STM3674] | -
KG6PDC: 3 keto L gulonate 6 phosphate decarboxylase | 3-keto-L-gulonate-6-phosphate + H -> L-Xylulose-5-phosphate + CO2 | cytoplasm | 4.1.1.85 | sgaH [STM4386] or sgbH [STM3675] | -
X5PL3E: L xylulose 5 phosphate 3 epimerase | L-Xylulose-5-phosphate -> L-Ribulose-5-phosphate | cytoplasm | 5.-.-.-, 5.1.3.22 | sgaU [STM4387] | -
RBP4E: L ribulose phosphate 4 epimerase | L-Ribulose-5-phosphate <-> D-Xylulose-5-phosphate | cytoplasm | 5.1.3.4 | araD [STM0101] or sgaE [STM4388] or sgbE [STM3677] | -
MANAO: Mannonate oxidoreductase | D-Mannonate + Nicotinamide-adenine-dinucleotide <-> D-Fructuronate + Nicotinamide-adenine-dinucleotide--reduced + H | cytoplasm | 1.1.1.57 | STM3136 | -
GUI1: glucuronate isomerase D glucuronate | D-Glucuronate <-> D-Fructuronate | cytoplasm | 5.3.1.12 | STM3137 | -
HPYRRx: Hydroxypyruvate reductase NADH | Hydroxypyruvate + Nicotinamide-adenine-dinucleotide--reduced + H -> R-Glycerate + Nicotinamide-adenine-dinucleotide | cytoplasm | 1.1.1.26, 1.1.1.29, 1.1.1.81 | ycdW [STM1135] or yiaE [STM3646] | -
PFK_2: Phosphofructokinase | D-Tagatose-6-phosphate + ATP -> D-Tagatose-1-6-biphosphate + ADP + H | cytoplasm | 2.7.1.11, 2.7.1.144, 2.7.1.56 | pfkA [STM4062] or STM3257 or pfkB [STM1326] | -
MLTG5: Maltodextrin glucosidase maltoheptaose | Maltoheptaose + H2O -> D-Glucose + Maltohexaose | cytoplasm | 3.2.1.20 | malZ [STM0401] | -
MLTG4: Maltodextrin glucosidase maltohexaose | Maltohexaose + H2O -> D-Glucose + Maltopentaose | cytoplasm | 3.2.1.20 | malZ [STM0401] | -
AMALT3: Amylomaltase maltopentaose | Maltose + Maltopentaose -> Maltohexaose + D-Glucose | cytoplasm | 2.4.1.25 | malQ [STM3513] | -
MLTP2: Maltodextrin phosphorylase maltohexaose | Maltohexaose + Phosphate <-> D-Glucose-1-phosphate + Maltopentaose | cytoplasm | 2.4.1.1 | malP [STM3514] | -
MLTP1: Maltodextrin phosphorylase maltopentaose | Phosphate + Maltopentaose <-> Maltotetraose + D-Glucose-1-phosphate | cytoplasm | 2.4.1.1 | malP [STM3514] | -
MLTP3: Maltodextrin phosphorylase maltoheptaose | Maltoheptaose + Phosphate <-> Maltohexaose + D-Glucose-1-phosphate | cytoplasm | 2.4.1.1 | malP [STM3514] | -
PGMT: phosphoglucomutase | D-Glucose-1-phosphate <-> D-Glucose-6-phosphate | cytoplasm | 5.4.2.2, 5.4.2.5, 5.4.2.8 | pgm [STM0698] or yqaB [STM2820] | -
TRE6PS: alpha alpha trehalose phosphate synthase UDP forming | D-Glucose-6-phosphate + UDPglucose -> UDP + H + alpha-alpha-Trehalose-6-phosphate | cytoplasm | 2.4.1.15 | otsA [STM1928] | -
TRE6PH: trehalose 6 phosphate hydrolase | alpha-alpha-Trehalose-6-phosphate + H2O -> D-Glucose-6-phosphate + D-Glucose | cytoplasm | 3.2.1.122, 3.2.1.93 | treC [STM4453] | -
TRE6PP: trehalose phosphatase | alpha-alpha-Trehalose-6-phosphate + H2O -> Phosphate + Trehalose | cytoplasm | 3.1.3.12 | otsB [STM1929] | -
TREH: alpha alpha trehalase | Trehalose + H2O -> 2 D-Glucose | cytoplasm | 3.2.1.28 | treF [STM3603] | -
UGLT: UDPglucose hexose 1 phosphate uridylyltransferase | alpha-D-Galactose-1-phosphate + UDPglucose <-> D-Glucose-1-phosphate + UDPgalactose | cytoplasm | 2.7.7.12 | galT [STM0775] | -
UDPG4E: UDPglucose 4 epimerase | UDPglucose <-> UDPgalactose | cytoplasm | 5.1.3.2 | galE [STM0776] | -
AMALT2: Amylomaltase maltotetraose | Maltotetraose + Maltose -> Maltopentaose + D-Glucose | cytoplasm | 2.4.1.25 | malQ [STM3513] | -
MLTG3: Maltodextrin glucosidase maltopentaose | H2O + Maltopentaose -> D-Glucose + Maltotetraose | cytoplasm | 3.2.1.20, 3.2.1.74 | malZ [STM0401] | -
MLTG2: Maltodextrin glucosidase maltotetraose | Maltotetraose + H2O -> D-Glucose + Maltotriose | cytoplasm | - | malZ [STM0401] | -
AMALT1: Amylomaltase maltotriose | Maltotriose + Maltose -> Maltotetraose + D-Glucose | cytoplasm | 2.4.1.25 | malQ [STM3513] | -
MLTG1: Maltodextrin glucosidase maltotriose | H2O + Maltotriose -> Maltose + D-Glucose | cytoplasm | 3.2.1.20 | malZ [STM0401] | -
AAMYLpp: alpha amylase periplasm | 1-4-alpha-D-glucan -> Maltohexaose | periplasm | - | malS [STM3664] | -
ACM6PH: N acetylmuramate 6 phosphate hydrolase | N-acetylmuramate-6-phosphate + H2O -> N-Acetyl-D-glucosamine-6-phosphate + D-Lactate | cytoplasm | 4.2.1.126 | - | -
AGDC: N acetylglucosamine 6 phosphate deacetylase | N-Acetyl-D-glucosamine-6-phosphate + H2O -> D-Glucosamine-6-phosphate + Acetate | cytoplasm | 3.5.1.25 | nagA [STM0683] | -
G6PDA: glucosamine 6 phosphate deaminase | D-Glucosamine-6-phosphate + H2O -> Ammonium + D-Fructose-6-phosphate | cytoplasm | 3.5.99.6 | nagB [STM0684] | -
AMANAPEr: N acetylmannosamine 6 phosphate epimerase | N-Acetyl-D-mannosamine-6-phosphate <-> N-Acetyl-D-glucosamine-6-phosphate | cytoplasm | 5.1.3.9 | nanE [STM3337] | -
ACNML: N Acetylneuraminate lyase | N-Acetylneuraminate -> N-Acetyl-D-mannosamine + Pyruvate | cytoplasm | 4.1.3.3 | nanA [STM3339] | -
AMANK: N acetyl D mannosamine kinase | N-Acetyl-D-mannosamine + ATP -> H + ADP + N-Acetyl-D-mannosamine-6-phosphate | cytoplasm | 2.7.1.60 | nanK [STM3336] | -
ADNUC: adenosine hydrolase | H2O + Adenosine -> Adenine + D-Ribose | cytoplasm | 3.2.2.1, 3.2.2.7, 3.2.2.8 | rihC [STM0051] | -
RBK: ribokinase | ATP + D-Ribose -> ADP + H + alpha-D-Ribose-5-phosphate | cytoplasm | 2.7.1.15 | rbsK [STM3885] or STM3793 | -
PPM: phosphopentomutase | alpha-D-Ribose-1-phosphate <-> alpha-D-Ribose-5-phosphate | cytoplasm | 5.4.2, 5.4.2.2, 5.4.2.7 | deoB [STM4569] | -
R5PP: ribose 5 phosphate phosphatase | H2O + alpha-D-Ribose-5-phosphate -> D-Ribose + Phosphate | cytoplasm | - | ybiV(2) [STM0840] or ybiV(1) [STM0842] | -
ALLTAMH: allantoate amidohydrolase | 2 H2O + 2 H + Allantoate -> --Ureidoglycolate + 2 Ammonium + CO2 | cytoplasm | 3.5.3.9 | allC [STM0527] | -
ARAI: L arabinose isomerase | L-Arabinose <-> L-Ribulose | cytoplasm | 5.3.1.4, 5.3.1.5 | araA [STM0102] | -
RBK_L1: L ribulokinase L ribulose | L-Ribulose + ATP -> L-Ribulose-5-phosphate + H + ADP | cytoplasm | 2.7.1.16 | araB [STM0103] | -
ASCBPL: L ascorbate 6 phosphate lactonase | L-ascorbate-6-phosphate + H2O -> 3-keto-L-gulonate-6-phosphate + H | cytoplasm | 3.1.1, 3.1.1.- | yjfR [STM4382] | -
CYTDH: Cytidine hydrolase | H2O + Cytidine -> D-Ribose + Cytosine | cytoplasm | 3.2.2.3, 3.2.2.8 | ybeK [STM0661] or rihC [STM0051] | -
DDGALK: 2 dehydro 3 deoxygalactonokinase | 2-Dehydro-3-deoxy-D-galactonate + ATP -> 2-Dehydro-3-deoxy-D-galactonate-6-phosphate + ADP + H | cytoplasm | 2.7.1.178, 2.7.1.58 | dgoK [STM3829] | -
FCI: L fucose isomerase | L-Fucose <-> L-fuculose | cytoplasm | 5.3.1.3 | fucI [STM2976] | -
FCLK: L fuculokinase | L-fuculose + ATP -> L-Fuculose-1-phosphate + ADP + H | cytoplasm | 2.7.1.51 | fucK [STM2977] | -
FRUK: fructose 1 phosphate kinase | ATP + D-Fructose-1-phosphate -> D-Fructose-1-6-bisphosphate + ADP + H | cytoplasm | 2.7.1.56 | fruK [STM2205] | -
G2PPpp: glycerol 2 phosphate phosphatase periplasmic | Glycerol-2-phosphate + H2O -> Phosphate + Glycerol | periplasm | 3.1.3.19 | aphA [STM4249] | -
GALM2pp: aldose 1 epimerase | beta-D-Galactose -> D-Galactose | periplasm | 5.1.3.3 | galM [STM0773] | -
GALS3: a galactosidase melibiose | Melibiose + H2O -> D-Glucose + D-Galactose | cytoplasm | 3.2.1.22 | melA [STM4298] | -
GALKr: galactokinase | D-Galactose + ATP -> alpha-D-Galactose-1-phosphate + ADP + H | cytoplasm | 2.7.1.6 | galK [STM0774] or wcaK [STM2101] | -
GLCRD: glucarate dehydratase | D-Glucarate -> 5-Dehydro-4-deoxy-D-glucarate + H2O | cytoplasm | 4.2.1.40 | gudD [STM2960] or ygcY [STM2961] | -
GLCRAL: 5 dehydro 4 deoxyglucarate aldolase | 5-Dehydro-4-deoxy-D-glucarate -> Pyruvate + 2-Hydroxy-3-oxopropanoate | cytoplasm | 4.1.2.20 | garL [STM3249] | -
HPYRI: hydroxypyruvate isomerase | Hydroxypyruvate <-> 2-Hydroxy-3-oxopropanoate | cytoplasm | 5.3.1.22 | gip [STM0518] | -
LYXI: Lyxose isomerase | L-Lyxose -> L-Xylulose | cytoplasm | 5.3.1.- | rhaA [STM4046] | -
XYLK2: L xylulokinase | L-Xylulose + ATP -> L-Xylulose-5-phosphate + ADP + H | cytoplasm | 2.7.1.53 | araB [STM0103] or lyxK [STM3674] | -
MME: methylmalonyl CoA epimerase | R-Methylmalonyl-CoA <-> S-Methylmalonyl-CoA | cytoplasm | 5.1.99.1 | - | -
PGLYCP: Phosphoglycolate phosphatase | 2-Phosphoglycolate + H2O -> Phosphate + Glycolate | cytoplasm | 3.1.3.18 | gph [STM3482] | -
GLYCTO2: Glycolate oxidase | Glycolate + Ubiquinone-8 -> Ubiquinol-8 + Glyoxylate | cytoplasm | - | STM1620 | -
GLYCTO3: Glycolate oxidase | Glycolate + Menaquinone-8 -> Menaquinol-8 + Glyoxylate | cytoplasm | - | STM1620 | -
GLYCTO4: Glycolate oxidase | Glycolate + 2-Demethylmenaquinone-8 -> Glyoxylate + 2-Demethylmenaquinol-8 | cytoplasm | - | STM1620 | -
PPM2: phosphopentomutase 2 deoxyribose | 2-Deoxy-D-ribose-1-phosphate <-> 2-Deoxy-D-ribose-5-phosphate | cytoplasm | 5.4.2.7 | deoB [STM4569] | -
DRPA: deoxyribose phosphate aldolase | 2-Deoxy-D-ribose-5-phosphate -> Acetaldehyde + Glyceraldehyde-3-phosphate | cytoplasm | 4.1.2.4 | deoC [STM4567] | -
R5PPpp: ribose 5 phosphate phosphatase | H2O + alpha-D-Ribose-5-phosphate -> Phosphate + D-Ribose | periplasm | - | aphA [STM4249] | -
RMI: L rhamnose isomerase | L-Rhamnose <-> L-Rhamnulose | cytoplasm | 5.3.1.14 | rhaA [STM4046] | -
RMK: rhamnulokinase | ATP + L-Rhamnulose -> L-Rhamnulose-1-phosphate + H + ADP | cytoplasm | 2.7.1.5 | rhaB [STM4047] | -
TREHpp: alpha alpha trehalase periplasm | Trehalose + H2O -> 2 D-Glucose | periplasm | 3.2.1.28 | treA [STM1796] | -
UACGALPpp: UDP N acetyl D galactosamine pyrophosphohydrolase periplasm | H2O + UDP-N-acetyl-D-galactosamine -> UMP + N-Acetyl-D-galactosamine-1-phosphate + 2 H | periplasm | 3.6.1.45 | ushA [STM0494] | -
ACGAL1PPpp: N acetyl D galactosamine 1 phosphatase periplasm | N-Acetyl-D-galactosamine-1-phosphate + H2O -> Phosphate + N-Acetyl-D-galactosamine | periplasm | 3.1.3.10 | - | -
UACGAMPpp: UDP N acetyl D glucosamine pyrophosphohydrolase periplasm | UDP-N-acetyl-D-glucosamine + H2O -> N-Acetyl-D-glucosamine-1-phosphate + 2 H + UMP | periplasm | 3.6.1.45 | ushA [STM0494] | -
ACGAM1PPpp: N acetyl D glucosamine 1 phosphatase periplasm | H2O + N-Acetyl-D-glucosamine-1-phosphate -> N-Acetyl-D-glucosamine + Phosphate | periplasm | 3.1.3.10 | - | -
UDPGALPpp: UDPgalactose pyrophosphohydrolase | UDPgalactose + H2O -> alpha-D-Galactose-1-phosphate + 2 H + UMP | periplasm | 3.6.1.45 | ushA [STM0494] | -
GAL1PPpp: D galactose 1 phosphatase | alpha-D-Galactose-1-phosphate + H2O -> Phosphate + D-Galactose | periplasm | 3.1.3.94 | agp [STM1117] | -
UDPGPpp: UDPglucose pyrophosphohydrolase | UDPglucose + H2O -> 2 H + D-Glucose-1-phosphate + UMP | periplasm | 3.6.1.45, 3.6.1.8, 3.6.1.9 | ushA [STM0494] | -
UGLCURPpp: UDP D glucuronate pyrophosphohydrolase periplasm | UDP-D-glucuronate + H2O -> 2 H + D-Glucuronate-1-phosphate + UMP | periplasm | - | ushA [STM0494] | -
GUR1PPpp: Glucuronate 1 phosphate phosphatase periplasm | H2O + D-Glucuronate-1-phosphate -> Phosphate + D-Glucuronate | periplasm | - | - | -
URIH: Uridine hydrolase | H2O + Uridine -> Uracil + D-Ribose | cytoplasm | 3.2.2.3 | ybeK [STM0661] or rihC [STM0051] | -
XYLI1: xylose isomerase | D-Xylose <-> D-Xylulose | cytoplasm | 5.3.1.5 | xylA [STM3661] | -
XYLK: xylulokinase | D-Xylulose + ATP -> D-Xylulose-5-phosphate + H + ADP | cytoplasm | 2.7.1.17 | xylB [STM3660] or araB [STM0103] | -
PMANM: phosphomannomutase | D-Mannose-1-phosphate <-> D-Mannose-6-phosphate | cytoplasm | 5.4.2.8 | cpsG [STM2104] or rfbK [STM2083] | -
MN6PP: mannose 6 phosphate phosphatase | D-Mannose-6-phosphate + H2O -> D-Mannose + Phosphate | cytoplasm | - | ybiV(2) [STM0840] or ybiV(1) [STM0842] | -
HEX4: hexokinase D mannoseATP | D-Mannose + ATP -> D-Mannose-6-phosphate + ADP + H | cytoplasm | 2.7.1.1, 2.7.1.7 | - | -
GUI2: glucuronate isomerase D galacturonate | D-Galacturonate <-> D-Tagaturonate | cytoplasm | 5.3.1.12 | STM3137 | -
MNNH: D mannonate hydrolyase | D-Mannonate -> H2O + 2-Dehydro-3-deoxy-D-gluconate | cytoplasm | 4.2.1.8 | STM3135 | -
DDGLK: 2 dehydro 3 deoxygluconokinase | ATP + 2-Dehydro-3-deoxy-D-gluconate -> 2-Dehydro-3-deoxy-D-gluconate-6-phosphate + H + ADP | cytoplasm | 2.7.1.178, 2.7.1.45 | kdgK [STM3612] | -
TAG1PK: D Tagatose 1 phosphate kinase | D-Tagatose-1-phosphate + ATP -> D-Tagatose-1-6-biphosphate + H + ADP | cytoplasm | - | pfkB [STM1326] or STM3254 | -
ARGDA: Arginine deiminase | H2O + L-Arginine -> Ammonium + L-Citrulline | cytoplasm | - | STM4467 | -
TARTD: L  tartrate dehydratase | L-tartrate -> Oxaloacetate + H2O | cytoplasm | 4.2.1.32 | STM3355 and STM3354 | -
DAPAL: 2 3 diaminopropionate amonnia lyase | 2-3-diaminopropionate + H2O -> Pyruvate + 2 Ammonium | cytoplasm | 4.3.1.15 | STM1002 | -
GALCTD: galactarate dehydratase | D-Galactarate -> 5-Dehydro-4-deoxy-D-glucarate + H2O | cytoplasm | 4.2.1.42 | garD [STM3250] or STM3697 | -
DRBK: deoxyribokinase | 2-Deoxy-D-ribose + ATP -> 2-Deoxy-D-ribose-5-phosphate + H + ADP | cytoplasm | 2.7.1.15 | STM3793 | -